Salmonella_typhimurium_LT2_SEED_model (yw595/SEED): Phenylalanine and Tyrosine Branches from Chorismate
Organism: Salmonella enterica subsp. enterica serovar Typhimurium str. LT2
6 reactions and 5 genes.

- 2-Oxoglutarate + L-Tyrosine <-> L-Glutamate + p-hydroxyphenylpyruvate in the cytosol. L-Tyrosine:2-oxoglutarate aminotransferase (EC 2.6.1.1, 2.6.1.9), encoded by (peg.1998) or (peg.4086).
- 2-Oxoglutarate + L-Phenylalanine <-> L-Glutamate + Phenylpyruvate in the cytosol. L-Phenylalanine:2-oxoglutarate aminotransferase (EC 2.6.1.1, 2.6.1.9), encoded by (peg.1998) or (peg.4086).
- Chorismate -> Prephenate in the cytosol. Chorismate pyruvatemutase (EC 5.4.99.5), encoded by (peg.1226) or (peg.2576 and peg.2578).
- NADP + Prephenate -> NADPH + CO2 + p-hydroxyphenylpyruvate in the cytosol. Prephenate:NADP+ oxidoreductase(decarboxylating) (EC 1.3.1.13), encoded by peg.2578.
- Oxaloacetate + Pretyrosine <-> L-Aspartate + Prephenate in the cytosol. L-Aspartate:2-oxoglutarate aminotransferase (EC 2.6.1.57), encoded by peg.4086.
- NAD + Prephenate -> NADH + CO2 + p-hydroxyphenylpyruvate in the cytosol. Prephenate:NAD+ oxidoreductase(decarboxylating) (EC 1.3.1.43), encoded by peg.2578.